Path2Models BMID000000140446: Biosynthesis of unsaturated fatty acids
Organism: Anaeromyxobacter sp. (strain Fw109-5)
12 reactions and 18 genes.
The model assigns no subsystems; reactions are grouped by the KEGG pathway of their KEGG reaction, so a group may be only a fragment of its pathway. Arrows are two-way because the pipeline did not curate directions.

1. R07765, EC 1.3.1.93
   H(+) + NADH(2-) + (2E)-Octadecenoyl-[acp] ⇌ Octadecanoyl-[acyl-carrier protein] + NAD(+)  (intracellular)
   Genes: Anae109_3591

2. Acyl-[acyl-carrier-protein],hydrogen-donor:oxygen oxidoreductase, EC 1.14.19.2
   Oleoyl-[acyl-carrier protein] + 2 H2O + an oxidized electron acceptor ⇌ Octadecanoyl-[acyl-carrier protein] + AH2 + dioxygen  (intracellular)
   Genes: Anae109_2085

3. Linoleoyl-CoA, hydrogen-donor:oxygen oxidoreductase, EC 1.14.19.3
   2 H2O + gamma-linolenoyl-CoA(4-) + an oxidized electron acceptor ⇌ AH2 + dioxygen + linoleoyl-CoA(4-)  (intracellular)
   Genes: MetaCyc_GHMT_3220_MONOMER

4. steroyl-CoA,hydrogen-donor:oxygen oxidoreductase, EC 1.14.19.1
   2 H(+) + 2 ferrocytochrome b5 + stearoyl-CoA(4-) + dioxygen ⇌ 2 ferricytochrome b5 + 2 H2O + oleoyl-CoA(4-)  (intracellular)
   Genes: Anae109_2085 or MetaCyc_GHMT_2380_MONOMER or MetaCyc_GHMT_2101_MONOMER

5. R07764, EC 4.2.1.134
   H2O + (2E)-Octadecenoyl-[acp] ⇌ 3-Hydroxyoctadecanoyl-[acp]  (intracellular)
   Genes: Anae109_1123

6. R07763, EC 1.1.1.100
   H(+) + 3-Oxostearoyl-[acp] + NADPH ⇌ 3-Hydroxyoctadecanoyl-[acp] + NADP(+)  (intracellular)
   Genes: Anae109_2033 or Anae109_2552 or Anae109_2737 or Anae109_3255 or Anae109_3601 or Anae109_4404

7. R07759, EC 1.1.1.-, 1.1.1.211, 1.1.1.330
   H(+) + 3-oxooctadecanoyl-CoA(4-) + NADPH ⇌ 3-hydroxyoctadecanoyl-CoA(4-) + NADP(+)  (intracellular)
   Genes: Anae109_2033 or Anae109_2552 or Anae109_2737 or Anae109_3255 or Anae109_3601 or Anae109_4404

8. R07762, EC 2.3.1.179, 2.3.1.199, 2.3.1.41
   CO(2) + 3-Oxostearoyl-[acp] + holo-[acyl-carrier protein] ⇌ carboxyacetyl-[acyl-carrier protein] + palmitoyl-[acyl-carrier protein]  (intracellular)
   Genes: Anae109_2735

9. R07951, EC 4.2.1.-
   H2O + (2E,6Z,9Z,12Z,15Z,18Z)-Tetracosahexa-2,6,9,12,15,18-enoyl-CoA ⇌ (6Z,9Z,12Z,15Z,18Z)-3-Hydroxytetracosapenta-6,9,12,15,18-enoyl-CoA  (intracellular)
   Genes: Anae109_4162

10. R07935, EC 4.2.1.-, 4.2.1.74
   H2O + (2E,6Z,9Z,12Z,15Z,18Z,21Z)-Tetracosahepta-2,6,9,12,15,18,21-enoyl- CoA ⇌ (6Z,9Z,12Z,15Z,18Z,21Z)-3-Hydroxytetracosahexa-6,9,12,15,18,21- enoyl-CoA  (intracellular)
   Genes: Anae109_4162

11. Palmitoyl-CoA hydrolase, EC 3.1.2.2, 3.1.2.22
   H2O + palmitoyl-CoA ⇌ H(+) + palmitate + CoA  (intracellular)
   Genes: Anae109_0968 or Anae109_1212 or Anae109_1510 or Anae109_1529

12. Stearoyl-CoA hydrolase, EC 3.1.2.2, 3.1.2.20
   H2O + stearoyl-CoA(4-) ⇌ H(+) + CoA + stearate  (intracellular)